filtered-Reactions.tbl (DriesClose/Validation-PaRMMoSaHN): odd iso-branched-chain fatty acid biosynthesis
Organism: an organism or community that the file does not name
45 reactions and 9 genes.

- 2-Oxoglutarate + L-Leucine <-> L-Glutamate + 4MOP in the cytosol. L-Leucine:2-oxoglutarate aminotransferase (EC 2.6.1.42), encoded by MAHDIM_07335. KEGG R01090; MetaNetX MNXR96229.
- 2-Oxoglutarate + L-Valine <-> L-Glutamate + 3-Methyl-2-oxobutanoate in the cytosol. L-Valine:2-oxoglutarate aminotransferase (EC 2.6.1.42), encoded by MAHDIM_07335. KEGG R01214; MetaNetX MNXR96230.
- 2-Oxoglutarate + L-Isoleucine <-> L-Glutamate + 3MOP in the cytosol. L-Isoleucine:2-oxoglutarate aminotransferase (EC 2.6.1.42), encoded by MAHDIM_07335. KEGG R02199; MetaNetX MNXR96228.
- NAD + CoA + 3MOP -> CO2 + NADH + 2-Methylbutyryl-CoA in the cytosol. (S)-3-methyl-2-oxopentanoate:NAD+ 2-oxidoreductase (CoA-methylbutanoylating) (EC 1.2.1.25), encoded by MAHDIM_00660 and MAHDIM_00665. MetaNetX MNXR102174.
- NAD + CoA + 3-Methyl-2-oxobutanoate -> CO2 + NADH + Isobutyryl-CoA in the cytosol. 3-methyl-2-oxobutanoate:NAD+ oxidoreductase (CoA-mehtylpropanoylating) (EC 1.2.1.25), encoded by MAHDIM_00660 and MAHDIM_00665. KEGG R01210; MetaNetX MNXR102173.
- NAD + CoA + 4MOP -> CO2 + NADH + Isovaleryl-CoA in the cytosol. 4-methyl-2-oxopentanoate:NAD+ oxidoreductase (CoA-mehtylpropanoylating) (EC 1.2.1.25), encoded by MAHDIM_00660 and MAHDIM_00665. KEGG R01651; MetaNetX MNXR102172.
- H+ + NADH + (2E)-Dodecenoyl-[acp] -> NAD + Dodecanoyl-ACP in the cytosol. Dodecanoyl-[acyl-carrier protein]:malonyl-CoA C-acyltransferase(decarboxylating, oxoacyl- and enoyl-reducing) (EC 1.3.1.9), encoded by MAHDIM_03195 or MAHDIM_04390. KEGG R04724; MetaNetX MNXR109080.
- H+ + Dodecanoyl-ACP + Malonyl-acyl-carrierprotein- -> CO2 + 3-oxotetradecanoyl-acp + ACP in the cytosol. dodecanoyl-[acyl-carrier-protein]:malonyl-[acyl-carrier-protein] C-acyltransferase (decarboxylating) (EC 2.3.1.180), encoded by MAHDIM_04390 or MAHDIM_04605 or MAHDIM_04625. KEGG R04726; MetaNetX MNXR109082.
- (R)-3-Hydroxybutanoyl-[acyl-carrier protein] -> H2O + But-2-enoyl-[acyl-carrier protein] in the cytosol. (3R)-3-Hydroxybutanoyl-[acyl-carrier-protein] hydro-lyase (EC 4.2.1.59, 4.2.1.58, 4.2.1.60, 4.2.1.61), encoded by MAHDIM_03190 or MAHDIM_04635. KEGG R04428; MetaNetX MNXR94886.
- H+ + NADH + But-2-enoyl-[acyl-carrier protein] -> NAD + Butyryl-ACP in the cytosol. Butyryl-[acyl-carrier protein]:malonyl-CoA C-acyltransferase(decarboxylating, oxoacyl- and enoyl-reducing) (EC 1.3.1.9), encoded by MAHDIM_03195 or MAHDIM_04390. KEGG R04429; MetaNetX MNXR108883.
- H+ + Butyryl-ACP + Malonyl-acyl-carrierprotein- -> CO2 + 3-Oxohexanoyl-[acp] + ACP in the cytosol. butyryl-[acyl-carrier protein]:malonyl-[acyl-carrier-protein] C-acyltransferase (decarboxylating) (EC 2.3.1.180), encoded by MAHDIM_04390 or MAHDIM_04605 or MAHDIM_04625. KEGG R04952; MetaNetX MNXR109245.
- (R)-3-Hydroxyacyl-[acyl-carrier protein] <-> H2O + But-2-enoyl-[acyl-carrier protein] in the cytosol. 3-hydroxyacyl-[acyl-carrier-protein] dehydratase (n-C4:0) (EC 4.2.1.59, 4.2.1.58, 4.2.1.60, 4.2.1.61), encoded by MAHDIM_03190 or MAHDIM_04635.
- D-3-Hydroxyhexanoyl-[acp] <-> H2O + (2E)-Hexenoyl-[acp] in the cytosol. (3R)-3-Hydroxybutanoyl-[acyl-carrier-protein] hydro-lyase (EC 4.2.1.59, 4.2.1.58, 4.2.1.60, 4.2.1.61), encoded by MAHDIM_03190 or MAHDIM_04390 or MAHDIM_04635. KEGG R04954; MetaNetX MNXR94887.
- H+ + NADH + (2E)-Hexenoyl-[acp] -> NAD + Hexanoyl-ACP in the cytosol. Hexanoyl-[acyl-carrier protein]:malonyl-CoA C-acyltransferase(decarboxylating, oxoacyl- and enoyl-reducing) (EC 1.3.1.9), encoded by MAHDIM_03195 or MAHDIM_04390. KEGG R04955; MetaNetX MNXR109246.
- H+ + Hexanoyl-ACP + Malonyl-acyl-carrierprotein- -> CO2 + 3-oxooctanoyl-acp + ACP in the cytosol. hexanoyl-[acyl-carrier protein]:malonyl-[acyl-carrier-protein] C-acyltransferase (decarboxylating) (EC 2.3.1.180), encoded by MAHDIM_04390 or MAHDIM_04605 or MAHDIM_04625. KEGG R04957; MetaNetX MNXR109248.
- H+ + NADPH + (2E)-Hexenoyl-[acp] -> NADP + Hexanoyl-ACP in the cytosol. Hexanoyl-[acyl-carrier protein]:oxoacyl- and enoyl-reducing and thioester-hydrolysing) (EC 1.3.1.10, 1.3.1.104, 1.3.1.39), encoded by MAHDIM_03195 or MAHDIM_04390. KEGG R04956; MetaNetX MNXR109247.
- R-3-hydroxypalmitoyl-acyl-carrierprotein- <-> H2O + (2E)-Hexadecenoyl-[acp] in the cytosol. (3R)-3-Hydroxypalmitoyl-[acyl-carrier-protein] hydro-lyase (EC 4.2.1.59, 4.2.1.58, 4.2.1.60, 4.2.1.61), encoded by MAHDIM_03190 or MAHDIM_04390 or MAHDIM_04635. KEGG R04544; MetaNetX MNXR94881.
- H+ + NADH + (2E)-Hexadecenoyl-[acp] -> NAD + hexadecanoyl-acp in the cytosol. Hexadecanoyl-[acyl-carrier protein]:malonyl-CoA C-acyltransferase(decarboxylating, oxoacyl- and enoyl-reducing) (EC 1.3.1.9), encoded by MAHDIM_03195 or MAHDIM_04390. KEGG R04969; MetaNetX MNXR109258.
- H+ + NADH + (2E)-Hexadecenoyl-[acp] -> NAD + Palmitoyl-ACP in the cytosol. trans hexadecenoyl-[acp] reductase (EC 1.3.1.9), encoded by MAHDIM_03195.
- H+ + NADPH + (2E)-Hexadecenoyl-[acp] <-> NADP + Palmitoyl-ACP in the cytosol. trans hexadecenoyl-[acp] reductase (NADPH, B-specific) (EC 1.3.1.10, 1.3.1.104, 1.3.1.39), encoded by MAHDIM_03195.
- (R)-3-Hydroxydecanoyl-[acyl-carrier protein] <-> H2O + (2E)-Decenoyl-[acp] in the cytosol. (3R)-3-Hydroxybutanoyl-[acyl-carrier-protein] hydro-lyase (EC 4.2.1.59, 4.2.1.58, 4.2.1.60, 4.2.1.61), encoded by MAHDIM_03190 or MAHDIM_04390 or MAHDIM_04635. KEGG R04535; MetaNetX MNXR94876.
- H+ + NADH + (2E)-Decenoyl-[acp] -> NAD + Decanoyl-ACP in the cytosol. Decanoyl-[acyl-carrier protein]:malonyl-CoA C-acyltransferase(decarboxylating, oxoacyl- and enoyl-reducing) (EC 1.3.1.9), encoded by MAHDIM_03195 or MAHDIM_04390. KEGG R04961; MetaNetX MNXR109252.
- H+ + Decanoyl-ACP + Malonyl-acyl-carrierprotein- -> CO2 + 3-oxododecanoyl-acp + ACP in the cytosol. Decanoyl-[acyl-carrier protein]:malonyl-[acyl-carrier-protein] C-acyltransferase (decarboxylating) (EC 2.3.1.180), encoded by MAHDIM_04390 or MAHDIM_04605 or MAHDIM_04625. KEGG R04963; MetaNetX MNXR109254.
- (R)-3-Hydroxyoctanoyl-[acyl-carrier protein] -> H2O + (2E)-Octenoyl-[acp] in the cytosol. (3R)-3-Hydroxybutanoyl-[acyl-carrier-protein] hydro-lyase (EC 4.2.1.59, 4.2.1.58, 4.2.1.60, 4.2.1.61), encoded by MAHDIM_03190 or MAHDIM_04390 or MAHDIM_04635. KEGG R04537; MetaNetX MNXR94888.
- H+ + NADH + (2E)-Octenoyl-[acp] -> NAD + Octanoyl-ACP in the cytosol. Octanoyl-[acyl-carrier protein]:malonyl-CoA C-acyltransferase(decarboxylating, oxoacyl- and enoyl-reducing) (EC 1.3.1.9), encoded by MAHDIM_03195 or MAHDIM_04390. KEGG R04958; MetaNetX MNXR109249.
- H+ + Octanoyl-ACP + Malonyl-acyl-carrierprotein- -> CO2 + 3-oxodecanoyl-acp + ACP in the cytosol. Octanoyl-[acyl-carrier protein]:malonyl-[acyl-carrier-protein] C-acyltransferase (decarboxylating) (EC 2.3.1.180), encoded by MAHDIM_04390 or MAHDIM_04605 or MAHDIM_04625. KEGG R04960; MetaNetX MNXR109251.
- H+ + NADPH + (2E)-Octenoyl-[acp] -> NADP + Octanoyl-ACP in the cytosol. Octanoyl-[acyl-carrier protein]:malonyl-CoA C-acyltransferase(decarboxylating, oxoacyl- and enoyl-reducing and thioester-hydrolysing) (EC 1.3.1.10, 1.3.1.104, 1.3.1.39), encoded by MAHDIM_03195 or MAHDIM_04390. KEGG R04959; MetaNetX MNXR109250.
- HMA <-> H2O + (2E)-Tetradecenoyl-[acp] in the cytosol. (3R)-3-Hydroxypalmitoyl-[acyl-carrier-protein] hydro-lyase (EC 4.2.1.59, 4.2.1.58, 4.2.1.60, 4.2.1.61), encoded by MAHDIM_03190 or MAHDIM_04390 or MAHDIM_04635. KEGG R04568; MetaNetX MNXR94879.
- H+ + NADH + (2E)-Tetradecenoyl-[acp] -> NAD + Myristoyl-ACP in the cytosol. Tetradecanoyl-[acyl-carrier protein]:malonyl-CoA C-acyltransferase(decarboxylating, oxoacyl- and enoyl-reducing) (EC 1.3.1.9), encoded by MAHDIM_03195 or MAHDIM_04390. KEGG R04966; MetaNetX MNXR109255.
- H+ + Myristoyl-ACP + Malonyl-acyl-carrierprotein- -> CO2 + 3-oxohexadecanoyl-acp + ACP in the cytosol. Tetradecanoyl-[acyl-carrier protein]:malonyl-[acyl-carrier-protein] C-acyltransferase (decarboxylating) (EC 2.3.1.180), encoded by MAHDIM_04390 or MAHDIM_04605 or MAHDIM_04625. KEGG R04968; MetaNetX MNXR109257.
- H+ + Malonyl-acyl-carrierprotein- + Acetyl-ACP -> CO2 + Acetoacetyl-ACP + ACP in the cytosol. Acyl-[acyl-carrier-protein]:malonyl-[acyl-carrier-protein] C-acyltransferase (decarboxylating) (EC 2.3.1.180), encoded by MAHDIM_04390 or MAHDIM_04605 or MAHDIM_04625. KEGG R04355; MetaNetX MNXR100912.
- H+ + NADPH + (2E)-Dodecenoyl-[acp] -> NADP + Dodecanoyl-ACP in the cytosol. Dodecanoyl-[acyl-carrier protein]: malonyl-CoA C-acyltransferase(decarboxylating, oxoacyl- and enoyl-reducing and thioester-hydrolysing) (EC 1.3.1.10, 1.3.1.104, 1.3.1.39), encoded by MAHDIM_03195 or MAHDIM_04390. KEGG R04725; MetaNetX MNXR109081.
- H+ + NADH + trans-2,3-Dehydroacyl-[acyl-carrier protein] -> NAD + Acyl-[acyl-carrier protein] in the cytosol. acyl-[acyl-carrier-protein]:NAD+ oxidoreductase (EC 1.3.1.9), encoded by MAHDIM_03195. KEGG R01403; MetaNetX MNXR106970.
- H+ + NADPH + trans-2,3-Dehydroacyl-[acyl-carrier protein] -> NADP + Acyl-[acyl-carrier protein] in the cytosol. Acyl-[acyl-carrier protein]:NADP+ oxidoreductase (A-specific) (EC 1.3.1.10, 1.3.1.104, 1.3.1.39), encoded by MAHDIM_03195. KEGG R01404; MetaNetX MNXR106971.
- R-3-hydroxypalmitoyl-acyl-carrierprotein- <-> H2O + 2-Hexadecenoyl-[acyl-carrier protein] in the cytosol. (3R)-3-Hydroxypalmitoyl-[acyl-carrier protein] hydro-lyase (EC 4.2.1.59, 4.2.1.58, 4.2.1.60, 4.2.1.61), encoded by MAHDIM_03190 or MAHDIM_04635.
- H+ + NADH + (2E)-Octadecenoyl-[acp] -> NAD + Stearoyl-[acyl-carrier protein] in the cytosol. rxn07579 (EC 1.3.1.9), encoded by MAHDIM_03195. KEGG R07765; MetaNetX MNXR111353.
- (R)-3-hydroxy-cis-dodec-5-enoyl-[acyl-carrier protein] -> H2O + trans-3-cis-5-dodecenoyl-[acyl-carrier protein] in the cytosol. 3-hydroxyacyl-[acyl-carrier-protein] dehydratase (n-C12:1) (EC 4.2.1.59, 4.2.1.58, 4.2.1.60, 4.2.1.61), encoded by MAHDIM_03190 or MAHDIM_04635.
- H+ + NADH + trans-3-cis-5-dodecenoyl-[acyl-carrier protein] <-> NAD + cis-dodec-5-enoyl-[acyl-carrier protein] in the cytosol. enoyl-[acyl-carrier-protein] reductase (NADH) (n-C12:1) (EC 1.3.1.9), encoded by MAHDIM_03195.
- (R)-3-hydroxy-cis-myristol-7-eoyl-[acyl-carrier protein] -> H2O + trans-3-cis-7-myristoleoyl-[acyl-carrier protein] in the cytosol. 3-hydroxyacyl-[acyl-carrier-protein] dehydratase (n-C14:1) (EC 4.2.1.59, 4.2.1.58, 4.2.1.60, 4.2.1.61), encoded by MAHDIM_03190 or MAHDIM_04635.
- H+ + NADH + trans-3-cis-7-myristoleoyl-[acyl-carrier protein] <-> NAD + Tetradecenoyl-ACP in the cytosol. enoyl-[acyl-carrier-protein] reductase (NADH) (n-C14:1) (EC 1.3.1.9), encoded by MAHDIM_03195.
- (R)-3-hydroxy-cis-palm-9-eoyl-[acyl-carrier protein] -> H2O + trans-3-cis-9-palmitoleoyl-[acyl-carrier protein] in the cytosol. 3-hydroxyacyl-[acyl-carrier-protein] dehydratase (n-C16:1) (EC 4.2.1.59, 4.2.1.58, 4.2.1.60, 4.2.1.61), encoded by MAHDIM_03190 or MAHDIM_04635.
- H+ + NADH + trans-3-cis-9-palmitoleoyl-[acyl-carrier protein] <-> NAD + Hexadecenoyl-ACP in the cytosol. enoyl-[acyl-carrier-protein] reductase (NADH) (n-C16:1) (EC 1.3.1.9), encoded by MAHDIM_03195.
- R-3-Hydroxyoctadecanoyl-acyl-carrierprotein- -> H2O + trans-octadec-2-enoyl-[acyl-carrier protein] in the cytosol. 3-hydroxyacyl-[acyl-carrier-protein] dehydratase (n-C18:0) (EC 4.2.1.59, 4.2.1.58, 4.2.1.60, 4.2.1.61), encoded by MAHDIM_03190 or MAHDIM_04635. KEGG R07764; MetaNetX MNXR94883.
- (R)-3-hydroxy-cis-vacc-11-enoyl-[acyl-carrier protein] -> H2O + trans-3-cis-11-vacceoyl-[acyl-carrier protein] in the cytosol. 3-hydroxyacyl-[acyl-carrier-protein] dehydratase (n-C18:1) (EC 4.2.1.59, 4.2.1.58, 4.2.1.60, 4.2.1.61), encoded by MAHDIM_03190 or MAHDIM_04635.
- H+ + NADH + trans-3-cis-11-vacceoyl-[acyl-carrier protein] <-> NAD + Octadecenoyl-ACP in the cytosol. enoyl-[acyl-carrier-protein] reductase (NADH) (n-C18:1) (EC 1.3.1.9), encoded by MAHDIM_03195.

Genes: MAHDIM_07335, MAHDIM_00660, MAHDIM_00665, MAHDIM_03195, MAHDIM_04390, MAHDIM_03190, MAHDIM_04635, MAHDIM_04605, MAHDIM_04625